One subsystem of v4.1.2 (Halion1/dFBA-Y.lipo), a genome-scale metabolic model of Yarrowia lipolytica: 79 reactions and 17 genes.

reaction | equation | compartment | EC | gene rule | PMID
acetyl-CoA C-acyltransferase (palmitoyl-CoA) | 3-oxooctadecanoyl-CoA + CoA => acetyl-CoA + palmitoyl-CoA | peroxisome | 2.3.1.16 | YALI0E18568g | -
acyl-CoA oxidase (hexadecanoyl-CoA) | oxygen + palmitoyl-CoA => hexadec-2-enoyl-CoA + hydrogen peroxide | peroxisome | 1.3.3.6 | YALI0D24750g | -
peroxisomal acyl-CoA thioesterase | H2O + palmitoyl-CoA => CoA + H+ + palmitate | peroxisome | 3.1.2.2 | YALI0F14729g | 10092594
acetyl-CoA C-acyltransferase (tetracosanoyl-CoA) | 3-oxohexacosanoyl-CoA + CoA => acetyl-CoA + tetracosanoyl-CoA | peroxisome | 2.3.1.16 | YALI0E18568g | -
acyl-CoA oxidase (tetracosanoyl-CoA) | oxygen + tetracosanoyl-CoA => hydrogen peroxide + trans-tetracos-2-enoyl-CoA | peroxisome | 1.3.3.6 | YALI0E32835g or YALI0E06567g or YALI0D24750g or YALI0C23859g or YALI0E27654g or YALI0F10857g | 12697341
acetyl-CoA C-acyltransferase (myristoyl-CoA) | 3-oxopalmitoyl-CoA + CoA => acetyl-CoA + myristoyl-CoA | peroxisome | 2.3.1.16 | YALI0E18568g | -
acyl-CoA oxidase (tetradecanoyl-CoA) | myristoyl-CoA + oxygen => hydrogen peroxide + trans-tetradec-2-enoyl-CoA | peroxisome | 1.3.3.6 | YALI0D24750g | -
peroxisomal acyl-CoA thioesterase | H2O + myristoyl-CoA => CoA + H+ + myristate | peroxisome | 3.1.2.2 | YALI0F14729g | 10092594
acetyl-CoA C-acyltransferase (lauroyl-CoA) | 3-oxotetradecanoyl-CoA + CoA => acetyl-CoA + lauroyl-CoA | peroxisome | 2.3.1.16 | YALI0E18568g | -
acyl-CoA oxidase (dodecanoyl-CoA) | lauroyl-CoA + oxygen => hydrogen peroxide + trans-dodec-2-enoyl-CoA | peroxisome | 1.3.3.6 | YALI0D24750g | -
peroxisomal acyl-CoA thioesterase | H2O + lauroyl-CoA => CoA + H+ + laurate | peroxisome | 3.1.2.2 | YALI0F14729g | 10092594
acetyl-CoA C-acyltransferase (octanoyl-CoA) | 3-oxodecanoyl-CoA + CoA => acetyl-CoA + octanoyl-CoA | peroxisome | 2.3.1.16 | YALI0E18568g | -
peroxisomal acyl-CoA thioesterase | H2O + octanoyl-CoA => CoA + H+ + octanoate | peroxisome | 3.1.2.2 | YALI0F14729g | 10092594
acyl-CoA oxidase (octanoyl-CoA) | octanoyl-CoA + oxygen => hydrogen peroxide + trans-oct-2-enoyl-CoA | peroxisome | 1.3.3.6 | YALI0D24750g or YALI0D27654g or YALI0C23859g | 12697341
acetyl-CoA C-acyltransferase (decanoyl-CoA) | 3-oxolauroyl-CoA + CoA => acetyl-CoA + decanoyl-CoA | peroxisome | 2.3.1.16 | YALI0E18568g | -
acyl-CoA oxidase (decanoyl-CoA) | decanoyl-CoA + oxygen => hydrogen peroxide + trans-dec-2-enoyl-CoA | peroxisome | 1.3.3.6 | YALI0D24750g | -
peroxisomal acyl-CoA thioesterase | decanoyl-CoA + H2O => CoA + decanoate + H+ | peroxisome | 3.1.2.2 | YALI0F14729g | 10092594
acyl-CoA oxidase (hexacosanoyl-CoA) | hexacosanoyl-CoA + oxygen => hydrogen peroxide + trans-hexacos-2-enoyl-CoA | peroxisome | 1.3.3.6 | YALI0D24750g | -
3-oxoacyl-ACP reductase (3-hydroxybutanoyl-ACP) | H+ + NADPH + acetoacetyl-ACP => NADP(+) + 3-hydroxybutanoyl-ACP | mitochondrion | 1.1.1.100 | YALI0C19965g or YALI0D05929g or YALI0F29975g | 9388293
3-oxoacyl-ACP reductase (3-hydroxyhexanoyl-ACP) | H+ + NADPH + 3-oxo-hexanoyl-ACP => NADP(+) + 3-hydroxyhexanoyl-ACP | mitochondrion | 1.1.1.100 | YALI0C19965g or YALI0D05929g or YALI0F29975g | 9388293
3-oxoacyl-ACP reductase (3-hydroxyoctanoyl-ACP) | H+ + NADPH + 3-oxo-octanoyl-ACP => NADP(+) + 3-hydroxyoctanoyl-ACP | mitochondrion | 1.1.1.100 | YALI0C19965g or YALI0D05929g or YALI0F29975g | 9388293
elongase I (3-oxotetradecanoyl-CoA) | lauroyl-CoA + malonyl-CoA + H+ => CO2 + CoA + 3-oxotetradecanoyl-CoA | endoplasmic reticulum membrane | 2.3.1.199 | YALI0B20196g | 22345606
B-ketoacyl-CoA reductase ((S)-3-hydroxytetradecanoyl-CoA) | H+ + 3-oxotetradecanoyl-CoA + NADPH => NADP(+) + (S)-3-hydroxytetradecanoyl-CoA | endoplasmic reticulum membrane | 1.1.1.330 | YALI0A06787g | 22345606
B-hydroxyacyl-CoA dehydratase (trans-tetradec-2-enoyl-CoA) | (S)-3-hydroxytetradecanoyl-CoA <=> H2O + trans-tetradec-2-enoyl-CoA | endoplasmic reticulum membrane | 4.2.1.134 | YALI0F11935g | 22345606
trans-2-enoyl-CoA reductase (n-C14:0CoA) | H+ + NADPH + trans-tetradec-2-enoyl-CoA => myristoyl-CoA + NADP(+) | endoplasmic reticulum membrane | 1.3.1.93 | YALI0A04983g | 22345606
elongase I (3-oxopalmitoyl-CoA) | malonyl-CoA + H+ + myristoyl-CoA => CO2 + CoA + 3-oxopalmitoyl-CoA | endoplasmic reticulum membrane | 2.3.1.199 | YALI0B20196g | 22345606
B-ketoacyl-CoA reductase ((S)-3-hydroxypalmitoyl-CoA) | H+ + 3-oxopalmitoyl-CoA + NADPH => NADP(+) + (S)-3-hydroxypalmitoyl-CoA | endoplasmic reticulum membrane | 1.1.1.330 | YALI0A06787g | 22345606
B-hydroxyacyl-CoA dehydratase (trans-hexadec-2-enoyl-CoA) | (S)-3-hydroxypalmitoyl-CoA <=> H2O + trans-hexadec-2-enoyl-CoA | endoplasmic reticulum membrane | 4.2.1.134 | YALI0F11935g | 22345606
trans-2-enoyl-CoA reductase (n-C16:0CoA) | H+ + NADPH + trans-hexadec-2-enoyl-CoA => palmitoyl-CoA + NADP(+) | endoplasmic reticulum membrane | 1.3.1.93 | YALI0A04983g | 22345606
elongase II (3-oxooctadecanoyl-CoA) | malonyl-CoA + H+ + palmitoyl-CoA => CO2 + CoA + 3-oxooctadecanoyl-CoA | endoplasmic reticulum membrane | 2.3.1.199 | YALI0B20196g | 22345606
B-ketoacyl-CoA reductase (3-hydroxyoctadecanoyl-CoA) | H+ + 3-oxooctadecanoyl-CoA + NADPH => NADP(+) + 3-hydroxyoctadecanoyl-CoA | endoplasmic reticulum membrane | 1.1.1.330 | YALI0A06787g | 22345606
B-hydroxyacyl-CoA dehydratase (trans-octadec-2-enoyl-CoA) | 3-hydroxyoctadecanoyl-CoA <=> H2O + trans-octadec-2-enoyl-CoA | endoplasmic reticulum membrane | 4.2.1.134 | YALI0F11935g | 22345606
trans-2-enoyl-CoA reductase (n-C18:0CoA) | H+ + NADPH + trans-octadec-2-enoyl-CoA => stearoyl-CoA + NADP(+) | endoplasmic reticulum membrane | 1.3.1.93 | YALI0A04983g | 22345606
elongase II or III (3-oxoicosanoyl-CoA) | malonyl-CoA + H+ + stearoyl-CoA => CO2 + CoA + 3-oxoicosanoyl-CoA | endoplasmic reticulum membrane | 2.3.1.199 | YALI0B20196g | 22345606
B-ketoacyl-CoA reductase (3-hydroxyicosanoyl-CoA) | H+ + 3-oxoicosanoyl-CoA + NADPH => NADP(+) + 3-hydroxyicosanoyl-CoA | endoplasmic reticulum membrane | 1.1.1.330 | YALI0A06787g | 22345606
B-hydroxyacyl-CoA dehydratase (trans-icos-2-enoyl-CoA) | 3-hydroxyicosanoyl-CoA <=> H2O + trans-icos-2-enoyl-CoA | endoplasmic reticulum membrane | 4.2.1.134 | YALI0F11935g | 22345606
trans-2-enoyl-CoA reductase (n-C20:0CoA) | H+ + NADPH + trans-icos-2-enoyl-CoA => icosanoyl-CoA + NADP(+) | endoplasmic reticulum membrane | 1.3.1.93 | YALI0A04983g | 22345606
elongase II or III (3-oxodocosanoyl-CoA) | malonyl-CoA + H+ + icosanoyl-CoA => CO2 + CoA + 3-oxodocosanoyl-CoA | endoplasmic reticulum membrane | 2.3.1.199 | YALI0B20196g | 22345606
B-ketoacyl-CoA reductase (3-hydroxydocosanoyl-CoA) | H+ + 3-oxodocosanoyl-CoA + NADPH => NADP(+) + 3-hydroxydocosanoyl-CoA | endoplasmic reticulum membrane | 1.1.1.330 | YALI0A06787g | 22345606
B-hydroxyacyl-CoA dehydratase (trans-docos-2-enoyl-CoA) | 3-hydroxydocosanoyl-CoA <=> H2O + trans-docos-2-enoyl-CoA | endoplasmic reticulum membrane | 4.2.1.134 | YALI0F11935g | 22345606
trans-2-enoyl-CoA reductase (n-C22:0CoA) | H+ + NADPH + trans-docos-2-enoyl-CoA => docosanoyl-CoA + NADP(+) | endoplasmic reticulum membrane | 1.3.1.93 | YALI0A04983g | 22345606
elongase II or III (3-oxotetracosanoyl-CoA) | malonyl-CoA + H+ + docosanoyl-CoA => CO2 + CoA + 3-oxotetracosanoyl-CoA | endoplasmic reticulum membrane | 2.3.1.199 | YALI0B20196g | 22345606
B-ketoacyl-CoA reductase (3-hydroxytetracosanoyl-CoA) | H+ + 3-oxotetracosanoyl-CoA + NADPH => NADP(+) + 3-hydroxytetracosanoyl-CoA | endoplasmic reticulum membrane | 1.1.1.330 | YALI0A06787g | 22345606
B-hydroxyacyl-CoA dehydratase (trans-tetracos-2-enoyl-CoA) | 3-hydroxytetracosanoyl-CoA <=> H2O + trans-tetracos-2-enoyl-CoA | endoplasmic reticulum membrane | 4.2.1.134 | YALI0F11935g | 22345606
trans-2-enoyl-CoA reductase (n-C24:0CoA) | H+ + NADPH + trans-tetracos-2-enoyl-CoA => tetracosanoyl-CoA + NADP(+) | endoplasmic reticulum membrane | 1.3.1.93 | YALI0A04983g | 22345606
elongase III (3-oxohexacosanoyl-CoA) | malonyl-CoA + H+ + tetracosanoyl-CoA => CO2 + CoA + 3-oxohexacosanoyl-CoA | endoplasmic reticulum membrane | 2.3.1.199 | YALI0B20196g | 22345606
B-ketoacyl-CoA reductase ((S)-3-hydroxyhexacosanoyl-CoA) | H+ + 3-oxohexacosanoyl-CoA + NADPH => NADP(+) + (S)-3-hydroxyhexacosanoyl-CoA | endoplasmic reticulum membrane | 1.1.1.330 | YALI0A06787g | 22345606
B-hydroxyacyl-CoA dehydratase (trans-hexacos-2-enoyl-CoA) | (S)-3-hydroxyhexacosanoyl-CoA <=> H2O + trans-hexacos-2-enoyl-CoA | endoplasmic reticulum membrane | 4.2.1.134 | YALI0F11935g | 22345606
trans-2-enoyl-CoA reductase (n-C26:0CoA) | H+ + NADPH + trans-hexacos-2-enoyl-CoA => NADP(+) + hexacosanoyl-CoA | endoplasmic reticulum membrane | 1.3.1.93 | YALI0A04983g | 22345606
stearoyl-CoA desaturase (n-C18:0CoA - n-C18:1CoA), ER membrane | H+ + stearoyl-CoA + oxygen + NADH => 2 H2O + NAD + oleoyl-CoA | endoplasmic reticulum membrane | 1.14.19.1 | YALI0C05951g | 22345606
palmitoyl-CoA desaturase (n-C16:0CoA - n-C16:1CoA), ER membrane | H+ + palmitoyl-CoA + oxygen + NADH => 2 H2O + palmitoleoyl-CoA + NAD | endoplasmic reticulum membrane | 1.14.19.1 | YALI0C05951g | 22345606
peroxisomal acyl-CoA thioesterase (16:1) | H2O + palmitoleoyl-CoA => CoA + H+ + palmitoleate | peroxisome | 3.1.2.2 | YALI0F14729g | 16490786
peroxisomal acyl-CoA thioesterase (18:1) | H2O + oleoyl-CoA => CoA + H+ + oleate | peroxisome | 3.1.2.2 | YALI0F14729g | 16490786
acyl-CoA oxidase (palmitoleoyl-CoA) | oxygen + palmitoleoyl-CoA => hydrogen peroxide + trans-2,cis-9-hexadecadienoyl-CoA | peroxisome | 1.3.3.6 | YALI0E32835g or YALI0E06567g or YALI0D24750g or YALI0C23859g or YALI0E27654g or YALI0F10857g | 12697341
acyl-CoA oxidase (oleoyl-CoA) | oleoyl-CoA + oxygen => hydrogen peroxide + trans-2,cis-9-octadecadienoyl-CoA | peroxisome | 1.3.3.6 | YALI0E32835g or YALI0E06567g or YALI0D24750g or YALI0C23859g or YALI0E27654g or YALI0F10857g | 12697341
acetyl-CoA C-acyltransferase (acetyl-CoA) | CoA + acetoacetyl-CoA => 2 acetyl-CoA | peroxisome | 2.3.1.16 | YALI0E18568g | 12697341
acetyl-CoA C-acyltransferase (butanoyl-CoA) | CoA + 3-oxohexanoyl-CoA => acetyl-CoA + butanoyl-CoA | peroxisome | 2.3.1.16 | YALI0E18568g | 12697341
peroxisomal acyl-CoA thioesterase (4:0) | H2O + butanoyl-CoA => CoA + H+ + butyrate | peroxisome | 3.1.2.2 | YALI0F14729g | 16490786
acyl-CoA oxidase (butanoyl-CoA) | oxygen + butanoyl-CoA => hydrogen peroxide + trans-but-2-enoyl-CoA | peroxisome | 1.3.3.6 | YALI0D24750g or YALI0D27654g or YALI0C23859g | 12697341
acetyl-CoA C-acyltransferase (hexanoyl-CoA) | CoA + 3-oxooctanoyl-CoA => acetyl-CoA + hexanoyl-CoA | peroxisome | 2.3.1.16 | YALI0E18568g | 12697341
peroxisomal acyl-CoA thioesterase (6:0) | H2O + hexanoyl-CoA => CoA + H+ + hexanoate | peroxisome | 3.1.2.2 | YALI0F14729g | 16490786
acyl-CoA oxidase (hexanoyl-CoA) | oxygen + hexanoyl-CoA => hydrogen peroxide + trans-hex-2-enoyl-CoA | peroxisome | 1.3.3.6 | YALI0D24750g or YALI0D27654g or YALI0C23859g | 12697341
acetyl-CoA C-acyltransferase (stearoyl-CoA) | CoA + 3-oxoicosanoyl-CoA => acetyl-CoA + stearoyl-CoA | peroxisome | 2.3.1.16 | YALI0E18568g | 12697341
acyl-CoA oxidase (octadecanoyl-CoA) | oxygen + stearoyl-CoA => hydrogen peroxide + trans-octadec-2-enoyl-CoA | peroxisome | 1.3.3.6 | YALI0D24750g | -
peroxisomal acyl-CoA thioesterase | H2O + stearoyl-CoA => CoA + H+ + stearate | peroxisome | 3.1.2.2 | YALI0F14729g | 10092594
acetyl-CoA C-acyltransferase (icosanoyl-CoA) | CoA + 3-oxodocosanoyl-CoA => acetyl-CoA + icosanoyl-CoA | peroxisome | 2.3.1.16 | YALI0E18568g | 12697341
acyl-CoA oxidase (icosanoyl-CoA) | oxygen + icosanoyl-CoA => hydrogen peroxide + trans-icos-2-enoyl-CoA | peroxisome | 1.3.3.6 | YALI0E32835g or YALI0E06567g or YALI0D24750g or YALI0C23859g or YALI0E27654g or YALI0F10857g | 12697341
acetyl-CoA C-acyltransferase (docosanoyl-CoA) | CoA + 3-oxotetracosanoyl-CoA => acetyl-CoA + docosanoyl-CoA | peroxisome | 2.3.1.16 | YALI0E18568g | 12697341
acyl-CoA oxidase (docosanoyl-CoA) | oxygen + docosanoyl-CoA => hydrogen peroxide + trans-docos-2-enoyl-CoA | peroxisome | 1.3.3.6 | YALI0E32835g or YALI0E06567g or YALI0D24750g or YALI0C23859g or YALI0E27654g or YALI0F10857g | 12697341
acetyl-CoA C-acyltransferase (cis-tetradec-7-enoyl-CoA) | CoA + 3-oxo-cis-hexadec-9-enoyl-CoA => acetyl-CoA + cis-tetradec-7-enoyl-CoA | peroxisome | 2.3.1.16 | YALI0E18568g | 12697341
acyl-CoA oxidase (cis-tetradec-7-enoyl-CoA) | oxygen + cis-tetradec-7-enoyl-CoA => hydrogen peroxide + trans-2,cis-7-tetradecadienoyl-CoA | peroxisome | 1.3.3.6 | YALI0E32835g or YALI0E06567g or YALI0D24750g or YALI0C23859g or YALI0E27654g or YALI0F10857g | 12697341
acetyl-CoA C-acyltransferase (cis-dodec-5-enoyl-CoA) | CoA + 3-oxo-cis-tetradec-7-enoyl-CoA => acetyl-CoA + cis-dodec-5-enoyl-CoA | peroxisome | 2.3.1.16 | YALI0E18568g | 12697341
acyl-CoA oxidase (cis-dodec-5-enoyl-CoA) | oxygen + cis-dodec-5-enoyl-CoA => hydrogen peroxide + trans-2,cis-5-dodecadienoyl-CoA | peroxisome | 1.3.3.6 | YALI0E32835g or YALI0E06567g or YALI0D24750g or YALI0C23859g or YALI0E27654g or YALI0F10857g | 12697341
acetyl-CoA C-acyltransferase (cis-dec-3-enoyl-CoA) | CoA + 3-oxo-cis-dodec-5-enoyl-CoA => acetyl-CoA + cis-dec-3-enoyl-CoA | peroxisome | 2.3.1.16 | YALI0E18568g | 12697341
acetyl-CoA C-acyltransferase (cis-hexadec-7-enoyl-CoA) | CoA + 3-oxo-cis-octadec-9-enoyl-CoA => acetyl-CoA + cis-hexadec-7-enoyl-CoA | peroxisome | 2.3.1.16 | YALI0E18568g | 12697341
acyl-CoA oxidase (cis-hexadec-7-enoyl-CoA) | oxygen + cis-hexadec-7-enoyl-CoA => hydrogen peroxide + trans-2,cis-7-hexadecadienoyl-CoA | peroxisome | 1.3.3.6 | YALI0E32835g or YALI0E06567g or YALI0D24750g or YALI0C23859g or YALI0E27654g or YALI0F10857g | 12697341
acetyl-CoA C-acyltransferase (cis-tetradec-5-enoyl-CoA) | CoA + 3-oxo-cis-hexadec-7-enoyl-CoA => acetyl-CoA + cis-tetradec-5-enoyl-CoA | peroxisome | 2.3.1.16 | YALI0E18568g | 12697341
acyl-CoA oxidase (cis-tetradec-5-enoyl-CoA) | oxygen + cis-tetradec-5-enoyl-CoA => hydrogen peroxide + trans-2,cis-5-tetradecadienoyl-CoA | peroxisome | 1.3.3.6 | YALI0E32835g or YALI0E06567g or YALI0D24750g or YALI0C23859g or YALI0E27654g or YALI0F10857g | 12697341
acetyl-CoA C-acyltransferase (cis-dodec-3-enoyl-CoA) | CoA + 3-oxo-cis-tetradec-5-enoyl-CoA => acetyl-CoA + cis-dodec-3-enoyl-CoA | peroxisome | 2.3.1.16 | YALI0E18568g | 12697341

Subsystem: Biosynthesis of unsaturated fatty acids